AGORA2 Helicobacter pylori Hp P 15: Transport, periplasmatic
Organism: Helicobacter pylori Hp P 15
218 reactions.
Reactions are grouped by the subsystem they have in other AGORA2 strains.

reaction | equation | compartment | EC | gene rule | PMID
7A_CZPtex: 7-Aminoclonazepam diffusion extracellular to periplasm | 7-Aminoclonazepam [extracellular] <=> 7-Aminoclonazepam [periplasm] | several | - | - | -
t7ACZPpp: 7-Aminoclonazepam transport, reversible, hypothetical reaction, periplasmatic | 7-Aminoclonazepam [periplasm] <=> 7-Aminoclonazepam [cytoplasm] | several | - | - | -
ACACtex: acetoacetate diffusion extracellular to periplasm | Acetoacetate [extracellular] <=> Acetoacetate [periplasm] | several | - | - | -
ACACt2pp: Acetoacetate Transport via Proton Symport, periplasmatic | Acetoacetate [periplasm] + H+ [periplasm] <=> Acetoacetate [cytoplasm] + H+ [cytoplasm] | several | - | - | -
ADEtex: Adenine diffusion extracellular to periplasm | Adenine [extracellular] <=> Adenine [periplasm] | several | - | - | -
ADOCBLtex: Adenosylcobalamin diffusion extracellular to periplasm | Adenosylcobalamin [extracellular] <=> Adenosylcobalamin [periplasm] | several | - | - | -
ADOCBLabcpp: Adenosylcobalamin transport via ABC system, periplasmatic | Adenosylcobalamin [periplasm] + ATP [cytoplasm] + H2O [cytoplasm] => Adenosylcobalamin [cytoplasm] + ADP [cytoplasm] + H+ [cytoplasm] + phosphate [cytoplasm] | several | - | - | -
AKGtex: 2-Oxoglutarate diffusion extracellular to periplasm | 2-Oxoglutarate [extracellular] <=> 2-Oxoglutarate [periplasm] | several | - | - | -
AKGt2rpp: 2-oxoglutarate reversible transport via symport, periplasmatic | 2-Oxoglutarate [periplasm] + H+ [periplasm] <=> 2-Oxoglutarate [cytoplasm] + H+ [cytoplasm] | several | - | - | -
ALAASPtex: L-alanyl-L-aspartate diffusion extracellular to periplasm | L-alanyl-L-aspartate [extracellular] <=> L-alanyl-L-aspartate [periplasm] | several | - | - | -
ALAASPabcpp: L-alanyl-L-aspartate transport via ABC system, periplasmatic | L-alanyl-L-aspartate [periplasm] + ATP [cytoplasm] + H2O [cytoplasm] => ADP [cytoplasm] + L-alanyl-L-aspartate [cytoplasm] + H+ [cytoplasm] + phosphate [cytoplasm] | several | - | - | -
ALAGLNtex: L-alanyl-L-glutamine diffusion extracellular to periplasm | L-alanyl-L-glutamine [extracellular] <=> L-alanyl-L-glutamine [periplasm] | several | - | - | -
ALAGLNabcpp: L-alanyl-L-glutamine transport via ABC system, periplasmatic | L-alanyl-L-glutamine [periplasm] + ATP [cytoplasm] + H2O [cytoplasm] => ADP [cytoplasm] + L-alanyl-L-glutamine [cytoplasm] + H+ [cytoplasm] + phosphate [cytoplasm] | several | - | - | -
ALAGLUtex: L-alanyl-L-glutamate diffusion extracellular to periplasm | L-alanyl-L-glutamate [extracellular] <=> L-alanyl-L-glutamate [periplasm] | several | - | - | -
ALAGLUabcpp: L-alanyl-L-glutamate transport via ABC system, periplasmatic | L-alanyl-L-glutamate [periplasm] + ATP [cytoplasm] + H2O [cytoplasm] => ADP [cytoplasm] + L-alanyl-L-glutamate [cytoplasm] + H+ [cytoplasm] + phosphate [cytoplasm] | several | - | - | -
ALAGLYtex: L-alanylglycine diffusion extracellular to periplasm | L-alanylglycine [extracellular] <=> L-alanylglycine [periplasm] | several | - | - | -
ALAGLYabcpp: L-alanylglycine transport via ABC system, periplasmatic | L-alanylglycine [periplasm] + ATP [cytoplasm] + H2O [cytoplasm] => ADP [cytoplasm] + L-alanylglycine [cytoplasm] + H+ [cytoplasm] + phosphate [cytoplasm] | several | - | - | -
ALAHIStex: L-alanyl-L-histidine diffusion extracellular to periplasm | L-alanyl-L-histidine [extracellular] <=> L-alanyl-L-histidine [periplasm] | several | - | - | -
ALAHISabcpp: L-alanyl-L-histidine transport via ABC system, periplasmatic | L-alanyl-L-histidine [periplasm] + ATP [cytoplasm] + H2O [cytoplasm] => ADP [cytoplasm] + L-alanyl-L-histidine [cytoplasm] + H+ [cytoplasm] + phosphate [cytoplasm] | several | - | - | -
ALALEUtex: L-alanyl-L-leucine diffusion extracellular to periplasm | L-alanyl-L-leucine [extracellular] <=> L-alanyl-L-leucine [periplasm] | several | - | - | -
ALALEUabcpp: L-alanyl-L-leucine transport via ABC system, periplasmatic | L-alanyl-L-leucine [periplasm] + ATP [cytoplasm] + H2O [cytoplasm] => ADP [cytoplasm] + L-alanyl-L-leucine [cytoplasm] + H+ [cytoplasm] + phosphate [cytoplasm] | several | - | - | -
ALATHRtex: L-alanyl-L-threonine diffusion extracellular to periplasm | L-alanyl-L-threonine [extracellular] <=> L-alanyl-L-threonine [periplasm] | several | - | - | -
ALATHRabcpp: L-alanyl-L-threonine transport via ABC system, periplasmatic | L-alanyl-L-threonine [periplasm] + ATP [cytoplasm] + H2O [cytoplasm] => ADP [cytoplasm] + L-alanyl-L-threonine [cytoplasm] + H+ [cytoplasm] + phosphate [cytoplasm] | several | - | - | -
ALA_Ltex: L-alanine diffusion extracellular to periplasm | L-alanine [extracellular] <=> L-alanine [periplasm] | several | - | - | -
ALAt2rpp: L-Alanine Reversible Transport via Proton Symport, periplasmatic | L-alanine [periplasm] + H+ [periplasm] <=> L-alanine [cytoplasm] + H+ [cytoplasm] | several | - | - | -
ANZPtex: 7-Amino Nitrozepam diffusion extracellular to periplasm | 7-Amino Nitrozepam [extracellular] <=> 7-Amino Nitrozepam [periplasm] | several | - | - | -
tANZPpp: 7-Amino Nitrozepam transport, reversible, hypothetical reaction, periplasmatic | 7-Amino Nitrozepam [periplasm] <=> 7-Amino Nitrozepam [cytoplasm] | several | - | - | -
ARG_Ltex: L-arginine diffusion extracellular to periplasm | L-arginine [extracellular] <=> L-arginine [periplasm] | several | - | - | -
ARGt2pp: L arginine transport in via proton symport, periplasmatic | L-arginine [periplasm] + H+ [periplasm] => L-arginine [cytoplasm] + H+ [cytoplasm] | several | - | - | -
ASN_Ltex: L-asparagine diffusion extracellular to periplasm | L-asparagine [extracellular] <=> L-asparagine [periplasm] | several | - | - | -
ASNt2rpp: L-asparagine reversible transport via proton symport, periplasmatic | L-asparagine [periplasm] + H+ [periplasm] <=> L-asparagine [cytoplasm] + H+ [cytoplasm] | several | - | - | -
ASP_Ltex: L-aspartate diffusion extracellular to periplasm | L-aspartate [extracellular] <=> L-aspartate [periplasm] | several | - | - | -
ASPt2rpp: L-aspartate reversible transport via proton symport, periplasmatic | L-aspartate [periplasm] + H+ [periplasm] <=> L-aspartate [cytoplasm] + H+ [cytoplasm] | several | - | - | -
BTNtex: Biotin diffusion extracellular to periplasm | Biotin [extracellular] <=> Biotin [periplasm] | several | - | - | -
BUTtex: butyrate diffusion extracellular to periplasm | Butyrate [extracellular] <=> Butyrate [periplasm] | several | - | - | -
BUTt2rpp: Butyrate Transport via Proton Symport, Reversible, periplasmatic | Butyrate [periplasm] + H+ [periplasm] <=> Butyrate [cytoplasm] + H+ [cytoplasm] | several | - | - | -
BZAMt2rpp: Benzamide transport via proton symport, periplasm | Benzamide [periplasm] + H+ [periplasm] <=> Benzamide [cytoplasm] + H+ [cytoplasm] | several | - | - | -
BZtepp: beta-glucuronidase reaction product export Benzoate, periplasmatic | benzoate [cytoplasm] => benzoate [periplasm] | several | - | - | -
BZtex: benzoate diffusion extracellular to periplasm | benzoate [extracellular] <=> benzoate [periplasm] | several | - | - | -
C02528tex: chenodeoxycholate diffusion extracellular to periplasm | chenodeoxycholate [extracellular] <=> chenodeoxycholate [periplasm] | several | - | - | -
CA2tex: calcium(2+) diffusion extracellular to periplasm | calcium(2+) [extracellular] <=> calcium(2+) [periplasm] | several | 3.6.3.8 | - | -
CAt4ipp: Calcium transport via proton antiport, irreversible, periplasmatic | calcium(2+) [periplasm] + H+ [cytoplasm] => calcium(2+) [cytoplasm] + H+ [periplasm] | several | - | - | -
CD2abc1pp: cadmium transport out via ABC system, periplasmatic | ATP [cytoplasm] + Cadmium [cytoplasm] + H2O [cytoplasm] => ADP [cytoplasm] + Cadmium [periplasm] + H+ [cytoplasm] + phosphate [cytoplasm] | several | - | - | -
CD2tex: Cadmium diffusion extracellular to periplasm | Cadmium [extracellular] <=> Cadmium [periplasm] | several | - | - | -
CGLYtex: L-cysteinylglycine diffusion extracellular to periplasm | L-cysteinylglycine [extracellular] <=> L-cysteinylglycine [periplasm] | several | - | - | -
CGLYabcpp: L-cysteinylglycine transport via ABC system, periplasmatic | ATP [cytoplasm] + L-cysteinylglycine [periplasm] + H2O [cytoplasm] => ADP [cytoplasm] + L-cysteinylglycine [cytoplasm] + H+ [cytoplasm] + phosphate [cytoplasm] | several | - | - | -
CHLPHNCLtex: Chloramphenicol diffusion extracellular to periplasm | Chloramphenicol [extracellular] <=> Chloramphenicol [periplasm] | several | - | - | -
tCAPpp: Chloramphenicol transport, reversible, hypothetical reaction, periplasmatic | Chloramphenicol [periplasm] <=> Chloramphenicol [cytoplasm] | several | - | - | -
CHOLATEtex: Cholate diffusion extracellular to periplasm | Cholate [extracellular] <=> Cholate [periplasm] | several | - | - | -
CLtex: Chloride diffusion extracellular to periplasm | Chloride [extracellular] <=> Chloride [periplasm] | several | - | - | -
r2137pp: Major Facilitator(MFS) TCDB:2.A.1.14.6, periplasmatic | Chloride [periplasm] <=> Chloride [cytoplasm] | several | - | - | -
CO2tex: carbon dioxide diffusion extracellular to periplasm | CO2 [extracellular] <=> CO2 [periplasm] | several | - | - | -
CO2tpp: CO2 Transporter via Diffusion, periplasmatic | CO2 [periplasm] <=> CO2 [cytoplasm] | several | - | - | -
COBALT2tex: Co2+ diffusion extracellular to periplasm | Co2+ [extracellular] <=> Co2+ [periplasm] | several | - | - | -
COBALTt5pp: cobalt transport in/out via permease (no H+), periplasmatic | Co2+ [cytoplasm] <=> Co2+ [periplasm] | several | - | - | -
CU2tex: Cu2+ diffusion extracellular to periplasm | Cu2+ [extracellular] <=> Cu2+ [periplasm] | several | - | - | -
Cuabcpp: Copper transport via ABC system, periplasmatic | ATP [cytoplasm] + Cu2+ [periplasm] + H2O [cytoplasm] => ADP [cytoplasm] + Cu2+ [cytoplasm] + H+ [cytoplasm] + phosphate [cytoplasm] | several | - | - | -
Cut1pp: Copper export via ATPase, periplasmatic | ATP [cytoplasm] + Cu2+ [cytoplasm] + H2O [cytoplasm] => ADP [cytoplasm] + Cu2+ [periplasm] + H+ [cytoplasm] + phosphate [cytoplasm] | several | - | - | -
CYS_Ltex: L-cysteine diffusion extracellular to periplasm | L-cysteine [extracellular] <=> L-cysteine [periplasm] | several | - | - | -
CYSt2rpp: L-cysteine reversible transport via proton symport, periplasmatic | L-cysteine [periplasm] + H+ [periplasm] <=> L-cysteine [cytoplasm] + H+ [cytoplasm] | several | - | - | -
CZPtex: Clonazepam diffusion extracellular to periplasm | Clonazepam [extracellular] <=> Clonazepam [periplasm] | several | - | - | -
tCZPpp: Clonazepam transport, reversible, hypothetical reaction, periplasmatic | Clonazepam [periplasm] <=> Clonazepam [cytoplasm] | several | - | - | -
DCHACtex: deoxycholic acid diffusion extracellular to periplasm | deoxycholic acid [extracellular] <=> deoxycholic acid [periplasm] | several | - | - | -
DDCAtex: laurate diffusion extracellular to periplasm | laurate [extracellular] <=> laurate [periplasm] | several | - | - | -
DDCAtpp: Fatty acid (dodecanoate) transport via facilitated irreversible diffusion, periplasmatic | laurate [periplasm] <=> laurate [cytoplasm] | several | - | - | -
DGCHOLtex: glycochenodeoxycholate diffusion extracellular to periplasm | glycochenodeoxycholate [extracellular] <=> glycochenodeoxycholate [periplasm] | several | - | - | -
FE2tex: Fe2+ diffusion extracellular to periplasm | Fe2+ [extracellular] <=> Fe2+ [periplasm] | several | - | - | -
FE2abcpp: iron (II) transport via ABC system, periplasmatic | ATP [cytoplasm] + Fe2+ [periplasm] + H2O [cytoplasm] => ADP [cytoplasm] + Fe2+ [cytoplasm] + H+ [cytoplasm] + phosphate [cytoplasm] | several | - | - | -
FE3tex: Fe3+ diffusion extracellular to periplasm | Fe3+ [extracellular] <=> Fe3+ [periplasm] | several | - | - | -
FE3abcpp: iron (III) transport via ABC system, periplasmatic | ATP [cytoplasm] + Fe3+ [periplasm] + H2O [cytoplasm] => ADP [cytoplasm] + Fe3+ [cytoplasm] + H+ [cytoplasm] + phosphate [cytoplasm] | several | 3.6.3.30 | - | -
FOLtex: Folate diffusion extracellular to periplasm | Folate [extracellular] <=> Folate [periplasm] | several | - | - | -
FOLtpp: FOLt, periplasmatic | Folate [periplasm] + H+ [periplasm] <=> Folate [cytoplasm] + H+ [cytoplasm] | several | - | - | -
FUMtex: Fumarate diffusion extracellular to periplasm | Fumarate [extracellular] <=> Fumarate [periplasm] | several | - | - | -
FUMt2rpp: fumarate reversible transport via symport, periplasmatic | Fumarate [periplasm] + H+ [periplasm] <=> Fumarate [cytoplasm] + H+ [cytoplasm] | several | - | - | -
GALtex: D-Galactose diffusion extracellular to periplasm | D-Galactose [extracellular] <=> D-Galactose [periplasm] | several | - | - | -
GALt2_2pp: D-Galactose Transport via Proton Symport, periplasmatic | D-Galactose [periplasm] + 2 H+ [periplasm] <=> D-Galactose [cytoplasm] + 2 H+ [cytoplasm] | several | - | - | -
GCHOLAtex: Glycocholate diffusion extracellular to periplasm | glycocholate [extracellular] <=> glycocholate [periplasm] | several | - | - | -
GLCNtex: D-gluconate diffusion extracellular to periplasm | D-gluconate [extracellular] <=> D-gluconate [periplasm] | several | - | - | -
GLCNt2rpp: D-gluconate transport via proton symport, reversible, periplasmatic | D-gluconate [periplasm] + H+ [periplasm] <=> D-gluconate [cytoplasm] + H+ [cytoplasm] | several | - | - | -
GLC_Dtex: D-glucose diffusion extracellular to periplasm | D-glucose [extracellular] <=> D-glucose [periplasm] | several | - | - | -
GLCt2pp: D-glucose transport in via proton symport, periplasmatic | D-glucose [periplasm] + H+ [periplasm] => D-glucose [cytoplasm] + H+ [cytoplasm] | several | - | - | -
GLN_Ltex: L-glutamine diffusion extracellular to periplasm | L-glutamine [extracellular] <=> L-glutamine [periplasm] | several | - | - | -
GLNabcpp: L-glutamine transport via ABC system, periplasmatic | ATP [cytoplasm] + L-glutamine [periplasm] + H2O [cytoplasm] => ADP [cytoplasm] + L-glutamine [cytoplasm] + H+ [cytoplasm] + phosphate [cytoplasm] | several | 3.6.3.21 | - | -
GLU_Ltex: L-glutamate diffusion extracellular to periplasm | L-glutamate [extracellular] <=> L-glutamate [periplasm] | several | - | - | -
GLUt4rpp: Na+/glutamate symport (reversible), periplasmatic | L-glutamate [periplasm] + Sodium [periplasm] <=> L-glutamate [cytoplasm] + Sodium [cytoplasm] | several | - | - | -
GLYASNtex: Glycyl-L-asparagine diffusion extracellular to periplasm | Glycyl-L-asparagine [extracellular] <=> Glycyl-L-asparagine [periplasm] | several | - | - | -
GLYASNabcpp: Glycyl-L-asparagine transport via ABC system, periplasmatic | ATP [cytoplasm] + Glycyl-L-asparagine [periplasm] + H2O [cytoplasm] => ADP [cytoplasm] + Glycyl-L-asparagine [cytoplasm] + H+ [cytoplasm] + phosphate [cytoplasm] | several | - | - | -
GLYASPtex: Glycyl-L-aspartate diffusion extracellular to periplasm | Glycyl-L-aspartate [extracellular] <=> Glycyl-L-aspartate [periplasm] | several | - | - | -
GLYASPabcpp: Glycyl-L-aspartate transport via ABC system, periplasmatic | ATP [cytoplasm] + Glycyl-L-aspartate [periplasm] + H2O [cytoplasm] => ADP [cytoplasm] + Glycyl-L-aspartate [cytoplasm] + H+ [cytoplasm] + phosphate [cytoplasm] | several | - | - | -
GLYBtex: glycine betaine diffusion extracellular to periplasm | glycine betaine [extracellular] <=> glycine betaine [periplasm] | several | - | - | -
GLYBabcpp: Glycine betaine transport via ABC system, periplasmatic | ATP [cytoplasm] + glycine betaine [periplasm] + H2O [cytoplasm] => ADP [cytoplasm] + glycine betaine [cytoplasm] + H+ [cytoplasm] + phosphate [cytoplasm] | several | - | - | -
GLYCYStex: Gly-Cys diffusion extracellular to periplasm | Gly-Cys [extracellular] <=> Gly-Cys [periplasm] | several | - | - | -
GLYCYSabcpp: Gly-Cys ABC transporter, periplasmatic | ATP [cytoplasm] + Gly-Cys [periplasm] + H2O [cytoplasm] => ADP [cytoplasm] + Gly-Cys [cytoplasm] + H+ [cytoplasm] + phosphate [cytoplasm] | several | - | - | -
GLYGLNtex: Glycyl-L-glutamine diffusion extracellular to periplasm | Glycyl-L-glutamine [extracellular] <=> Glycyl-L-glutamine [periplasm] | several | - | - | -
GLYGLNabcpp: Glycyl-L-glutamine transport via ABC system, periplasmatic | ATP [cytoplasm] + Glycyl-L-glutamine [periplasm] + H2O [cytoplasm] => ADP [cytoplasm] + Glycyl-L-glutamine [cytoplasm] + H+ [cytoplasm] + phosphate [cytoplasm] | several | - | - | -
GLYGLUtex: Glycyl-L-glutamate diffusion extracellular to periplasm | Glycyl-L-glutamate [extracellular] <=> Glycyl-L-glutamate [periplasm] | several | - | - | -
GLYGLUabcpp: Glycyl-L-glutamate transport via ABC system, periplasmatic | ATP [cytoplasm] + Glycyl-L-glutamate [periplasm] + H2O [cytoplasm] => ADP [cytoplasm] + Glycyl-L-glutamate [cytoplasm] + H+ [cytoplasm] + phosphate [cytoplasm] | several | - | - | -
GLYLEUtex: Glycylleucine diffusion extracellular to periplasm | Glycylleucine [extracellular] <=> Glycylleucine [periplasm] | several | - | - | -
GLYLEUPEPT1tcpp: Transport of Glycylleucine by the Apical Pept1 Amino Acid Transporters, periplasmatic | Glycylleucine [periplasm] + H+ [periplasm] => Glycylleucine [cytoplasm] + H+ [cytoplasm] | several | - | - | -
GLYMETtex: Glycyl-L-methionine diffusion extracellular to periplasm | Glycyl-L-methionine [extracellular] <=> Glycyl-L-methionine [periplasm] | several | - | - | -
GLYMETabcpp: Glycyl-L-methionine transport via ABC system, periplasmatic | ATP [cytoplasm] + Glycyl-L-methionine [periplasm] + H2O [cytoplasm] => ADP [cytoplasm] + Glycyl-L-methionine [cytoplasm] + H+ [cytoplasm] + phosphate [cytoplasm] | several | - | - | -
GLYPHEtex: Glycylphenylalanine diffusion extracellular to periplasm | Glycylphenylalanine [extracellular] <=> Glycylphenylalanine [periplasm] | several | - | - | -
GLYPHEabcpp: Glycyl-L-phenylalanine transport via ABC system, periplasmatic | ATP [cytoplasm] + Glycylphenylalanine [periplasm] + H2O [cytoplasm] => ADP [cytoplasm] + Glycylphenylalanine [cytoplasm] + H+ [cytoplasm] + phosphate [cytoplasm] | several | - | - | -
GLYPROtex: Glycylproline diffusion extracellular to periplasm | Glycylproline [extracellular] <=> Glycylproline [periplasm] | several | - | - | -
GLYPROabcpp: Glycyl-L-proline transport via ABC system, periplasmatic | ATP [cytoplasm] + Glycylproline [periplasm] + H2O [cytoplasm] => ADP [cytoplasm] + Glycylproline [cytoplasm] + H+ [cytoplasm] + phosphate [cytoplasm] | several | - | - | -
GLYTYRtex: Glycyl-L-tyrosine diffusion extracellular to periplasm | Glycyl-L-tyrosine [extracellular] <=> Glycyl-L-tyrosine [periplasm] | several | - | - | -
GLYTYRabcpp: Glycyl-L-tyrosine transport via ABC system, periplasmatic | ATP [cytoplasm] + Glycyl-L-tyrosine [periplasm] + H2O [cytoplasm] => ADP [cytoplasm] + Glycyl-L-tyrosine [cytoplasm] + H+ [cytoplasm] + phosphate [cytoplasm] | several | - | - | -
GLYtex: Glycine diffusion extracellular to periplasm | Glycine [extracellular] <=> Glycine [periplasm] | several | - | - | -
H2Otex: Water diffusion extracellular to periplasm | H2O [extracellular] <=> H2O [periplasm] | several | - | - | -
H2Otpp: H2O Transport via Diffusion, periplasmatic | H2O [periplasm] <=> H2O [cytoplasm] | several | - | - | -
H2Stex: Hydrogen sulfide diffusion extracellular to periplasm | Hydrogen sulfide [extracellular] <=> Hydrogen sulfide [periplasm] | several | - | - | -
H2Stpp: h2s transport (diffusion), periplasmatic | Hydrogen sulfide [periplasm] <=> Hydrogen sulfide [cytoplasm] | several | - | - | -
HG2abcpp: Mercury (Hg+2) ABC transporter, periplasmatic | ATP [cytoplasm] + H2O [cytoplasm] + Hg2+ [cytoplasm] => ADP [cytoplasm] + H+ [cytoplasm] + Hg2+ [periplasm] + phosphate [cytoplasm] | several | - | - | -
HG2tex: Hg2+ diffusion extracellular to periplasm | Hg2+ [extracellular] <=> Hg2+ [periplasm] | several | - | - | -
HIS_Ltex: L-histidine diffusion extracellular to periplasm | L-histidine [extracellular] <=> L-histidine [periplasm] | several | - | - | -
HISt2rpp: L-histidine reversible transport via proton symport, periplasmatic | H+ [periplasm] + L-histidine [periplasm] <=> H+ [cytoplasm] + L-histidine [cytoplasm] | several | - | - | -
HXANtex: Hypoxanthine diffusion extracellular to periplasm | Hypoxanthine [extracellular] <=> Hypoxanthine [periplasm] | several | - | - | -
HYXNtpp: Hypoxanthine Transport, periplasmatic | Hypoxanthine [periplasm] <=> Hypoxanthine [cytoplasm] | several | - | - | -
Htex: proton diffusion extracellular to periplasm | H+ [extracellular] <=> H+ [periplasm] | several | - | - | -
ILE_Ltex: L-isoleucine diffusion extracellular to periplasm | L-isoleucine [extracellular] <=> L-isoleucine [periplasm] | several | - | - | -
ILEt2rpp: L-isoleucine reversible transport via proton symport, periplasmatic | H+ [periplasm] + L-isoleucine [periplasm] <=> H+ [cytoplasm] + L-isoleucine [cytoplasm] | several | - | - | -
Ktex: potassium diffusion extracellular to periplasm | potassium [extracellular] <=> potassium [periplasm] | several | - | - | -
Kt1rpp: potassium transport via uniport reversible (facilitated diffusion), periplasmatic | potassium [periplasm] <=> potassium [cytoplasm] | several | - | - | -
ZN2t4pp: ZN2t4, periplasmatic | H+ [periplasm] + potassium [periplasm] + Zinc [cytoplasm] <=> H+ [cytoplasm] + potassium [cytoplasm] + Zinc [periplasm] | several | - | - | -
ZN2tex: Zinc diffusion extracellular to periplasm | Zinc [extracellular] <=> Zinc [periplasm] | several | - | - | -
LAC_Ltex: L-lactate diffusion extracellular to periplasm | L-lactate [extracellular] <=> L-lactate [periplasm] | several | - | - | -
L_LACt2rpp: L-Lactate Reversible Transport via Proton Symport, periplasmatic | H+ [periplasm] + L-lactate [periplasm] <=> H+ [cytoplasm] + L-lactate [cytoplasm] | several | - | - | -
LEU_Ltex: L-leucine diffusion extracellular to periplasm | L-leucine [extracellular] <=> L-leucine [periplasm] | several | - | - | -
LEUt2rpp: L-leucine reversible transport via proton symport, periplasmatic | H+ [periplasm] + L-leucine [periplasm] <=> H+ [cytoplasm] + L-leucine [cytoplasm] | several | - | - | -
LYS_Ltex: L-lysine diffusion extracellular to periplasm | L-lysine [extracellular] <=> L-lysine [periplasm] | several | - | - | -
LYSt3rpp: L-lysine transport out via proton antiport reversible, periplasmatic | H+ [periplasm] + L-lysine [cytoplasm] <=> H+ [cytoplasm] + L-lysine [periplasm] | several | - | - | -
M01989tex: Glycodeoxycholic Acid diffusion extracellular to periplasm | Glycodeoxycholic Acid [extracellular] <=> Glycodeoxycholic Acid [periplasm] | several | - | - | -
MAL_Ltex: (S)-malate(2-) diffusion extracellular to periplasm | L-malate [extracellular] <=> L-malate [periplasm] | several | - | - | -
MALNAtpp: na1[c]/malate symporter, periplasmatic | L-malate [periplasm] + Sodium [periplasm] <=> L-malate [cytoplasm] + Sodium [cytoplasm] | several | - | - | -
MALt2rpp: L-malate reversible transport via proton symport, periplasmatic | H+ [periplasm] + L-malate [periplasm] <=> H+ [cytoplasm] + L-malate [cytoplasm] | several | - | - | -
METALAtex: L-methionyl-L-alanine diffusion extracellular to periplasm | L-methionyl-L-alanine [extracellular] <=> L-methionyl-L-alanine [periplasm] | several | - | - | -
METALAabcpp: L-methionyl-L-alanine transport via ABC system, periplasmatic | ATP [cytoplasm] + H2O [cytoplasm] + L-methionyl-L-alanine [periplasm] => ADP [cytoplasm] + H+ [cytoplasm] + L-methionyl-L-alanine [cytoplasm] + phosphate [cytoplasm] | several | - | - | -
METSOX_R_Ltex: L-methionine-R-sulfoxide diffusion extracellular to periplasm | L-methionine-R-sulfoxide [extracellular] <=> L-methionine-R-sulfoxide [periplasm] | several | - | - | -
METSOX2abcpp: L-methionine R-oxide transport via ABC system, periplasmatic | ATP [cytoplasm] + H2O [cytoplasm] + L-methionine-R-sulfoxide [periplasm] => ADP [cytoplasm] + H+ [cytoplasm] + L-methionine-R-sulfoxide [cytoplasm] + phosphate [cytoplasm] | several | - | - | -
METSOX_S_Ltex: L-Methionine Sulfoxide diffusion extracellular to periplasm | L-Methionine Sulfoxide [extracellular] <=> L-Methionine Sulfoxide [periplasm] | several | - | - | -
METSOX1abcpp: L-methionine S-oxide transport via ABC system, periplasmatic | ATP [cytoplasm] + H2O [cytoplasm] + L-Methionine Sulfoxide [periplasm] => ADP [cytoplasm] + H+ [cytoplasm] + L-Methionine Sulfoxide [cytoplasm] + phosphate [cytoplasm] | several | - | - | -
MET_Dtex: D-Methionine diffusion extracellular to periplasm | D-Methionine [extracellular] <=> D-Methionine [periplasm] | several | - | - | -
METDabcpp: D-methionine transport via ABC system, periplasmatic | ATP [cytoplasm] + H2O [cytoplasm] + D-Methionine [periplasm] => ADP [cytoplasm] + H+ [cytoplasm] + D-Methionine [cytoplasm] + phosphate [cytoplasm] | several | - | - | -
MET_Ltex: L-methionine diffusion extracellular to periplasm | L-methionine [extracellular] <=> L-methionine [periplasm] | several | - | - | -
METabcpp: L-methionine transport via ABC system, periplasmatic | ATP [cytoplasm] + H2O [cytoplasm] + L-methionine [periplasm] => ADP [cytoplasm] + H+ [cytoplasm] + L-methionine [cytoplasm] + phosphate [cytoplasm] | several | - | - | -
MG2tex: magnesium diffusion extracellular to periplasm | magnesium [extracellular] <=> magnesium [periplasm] | several | - | - | -
MG2abcpp: magnesium transport via ABC system, periplasmatic | ATP [cytoplasm] + H2O [cytoplasm] + magnesium [periplasm] => ADP [cytoplasm] + H+ [cytoplasm] + magnesium [cytoplasm] + phosphate [cytoplasm] | several | - | - | -
MGt5pp: magnesium transport in/out via permease (no H+), periplasmatic | magnesium [cytoplasm] <=> magnesium [periplasm] | several | - | - | -
MK8tpp: Menaquinone Secretion/ Uptake (Menaquinone 8), periplasmatic | Menaquinone 8 [cytoplasm] <=> Menaquinone 8 [periplasm] | several | - | - | -
MQN8tex: Menaquinone 8 diffusion extracellular to periplasm | Menaquinone 8 [extracellular] <=> Menaquinone 8 [periplasm] | several | - | - | -
MN2tex: Mn2+ diffusion extracellular to periplasm | Mn2+ [extracellular] <=> Mn2+ [periplasm] | several | - | - | -
MNt2pp: manganese transport in via proton symport, periplasmatic | H+ [periplasm] + Mn2+ [periplasm] => H+ [cytoplasm] + Mn2+ [cytoplasm] | several | - | - | -
NA1tex: Sodium diffusion extracellular to periplasm | Sodium [extracellular] <=> Sodium [periplasm] | several | - | - | -
NARKpp: nark, periplasmatic | Nitrite [cytoplasm] => Nitrite [periplasm] | several | - | - | -
NO2tex: Nitrite diffusion extracellular to periplasm | Nitrite [extracellular] <=> Nitrite [periplasm] | several | - | - | -
NAt3pp: sodium transport out via proton antiport, periplasmatic | H+ [periplasm] + Sodium [cytoplasm] => H+ [cytoplasm] + Sodium [periplasm] | several | - | - | -
NCAMt2rpp: Nicotinamide transport by proton symport reversible, periplasmatic | H+ [cytoplasm] + Nicotinamide [cytoplasm] <=> H+ [periplasm] + Nicotinamide [periplasm] | several | - | - | -
NCAMtex: Nicotinamide diffusion extracellular to periplasm | Nicotinamide [extracellular] <=> Nicotinamide [periplasm] | several | - | - | -
NCHLPHNCLtex: Nitrosochloramphenicol diffusion extracellular to periplasm | Nitrosochloramphenicol [extracellular] <=> Nitrosochloramphenicol [periplasm] | several | - | - | -
tNCAPpp: Nitrosochloramphenicol transport, reversible, hypothetical reaction, periplasmatic | Nitrosochloramphenicol [periplasm] <=> Nitrosochloramphenicol [cytoplasm] | several | - | - | -
NH4tbpp: Transport of Ammonium ion, periplasmatic | Ammonium [periplasm] <=> Ammonium [cytoplasm] | several | - | - | -
NH4tex: Ammonium diffusion extracellular to periplasm | Ammonium [extracellular] <=> Ammonium [periplasm] | several | - | - | -
NI2tex: nickel diffusion extracellular to periplasm | nickel [extracellular] <=> nickel [periplasm] | several | - | - | -
NIabcpp: nickel transport via ABC system, periplasmatic | ATP [cytoplasm] + H2O [cytoplasm] + nickel [periplasm] => ADP [cytoplasm] + H+ [cytoplasm] + nickel [cytoplasm] + phosphate [cytoplasm] | several | - | - | -
NZPtex: Nitrazepam, Benzalin, Neozepam diffusion extracellular to periplasm | Nitrazepam, Benzalin, Neozepam [extracellular] <=> Nitrazepam, Benzalin, Neozepam [periplasm] | several | - | - | -
tNZPpp: Nitrazepam transport, reversible, hypothetical reaction, periplasmatic | Nitrazepam, Benzalin, Neozepam [periplasm] <=> Nitrazepam, Benzalin, Neozepam [cytoplasm] | several | - | - | -
O2t5ipp: O2 transport in via diffusion, periplasmatic | O2 [periplasm] => O2 [cytoplasm] | several | - | - | -
O2tex: O2 diffusion extracellular to periplasm | O2 [extracellular] <=> O2 [periplasm] | several | - | - | -
PBtex: Lead diffusion extracellular to periplasm | Lead [extracellular] <=> Lead [periplasm] | several | - | - | -
PBtpp: Lead (Pb+2) ABC transporter, periplasmatic | ATP [cytoplasm] + H2O [cytoplasm] + Lead [cytoplasm] => ADP [cytoplasm] + H+ [cytoplasm] + Lead [periplasm] + phosphate [cytoplasm] | several | - | - | -
PHEMEtex: Protoheme diffusion extracellular to periplasm | Protoheme [extracellular] <=> Protoheme [periplasm] | several | - | - | -
HEMEtipp: Heme transport via ABC system, periplasmatic | ATP [cytoplasm] + H2O [cytoplasm] + Protoheme [periplasm] => ADP [cytoplasm] + H+ [cytoplasm] + Protoheme [cytoplasm] + phosphate [cytoplasm] | several | - | - | -
PHE_Ltex: L-phenylalanine diffusion extracellular to periplasm | L-phenylalanine [extracellular] <=> L-phenylalanine [periplasm] | several | - | - | -
PHEt2rpp: L-phenylalanine reversible transport via proton symport, periplasmatic | H+ [periplasm] + L-phenylalanine [periplasm] <=> H+ [cytoplasm] + L-phenylalanine [cytoplasm] | several | - | - | -
PIMEtex: Pimelate diffusion extracellular to periplasm | Pimelate [extracellular] <=> Pimelate [periplasm] | several | - | - | -
PIMEtrpp: pimelate transport via diffusion, reversible, periplasmatic | Pimelate [periplasm] <=> Pimelate [cytoplasm] | several | - | - | -
PIt6bpp: Transport of Orthophosphate, periplasmatic | H+ [periplasm] + phosphate [periplasm] <=> H+ [cytoplasm] + phosphate [cytoplasm] | several | - | - | -
PItex: hydrogenphosphate diffusion extracellular to periplasm | phosphate [extracellular] <=> phosphate [periplasm] | several | - | - | -
PNTO_Rtex: (R)-Pantothenate diffusion extracellular to periplasm | (R)-Pantothenate [extracellular] <=> (R)-Pantothenate [periplasm] | several | - | - | -
PNTOt4pp: Pantothenate sodium symporter, periplasmatic | Sodium [periplasm] + (R)-Pantothenate [periplasm] => Sodium [cytoplasm] + (R)-Pantothenate [cytoplasm] | several | - | - | -
PPIt2epp: Diphosphate export via proton symport, periplasmatic | H+ [cytoplasm] + Diphosphate [cytoplasm] => H+ [periplasm] + Diphosphate [periplasm] | several | - | - | -
PPItex: Diphosphate diffusion extracellular to periplasm | Diphosphate [extracellular] <=> Diphosphate [periplasm] | several | - | - | -
PRO_Ltex: L-proline diffusion extracellular to periplasm | L-proline [extracellular] <=> L-proline [periplasm] | several | - | - | -
PROPAT4tepp: Transport of Proline via Pat4, periplasmatic | L-proline [periplasm] <=> L-proline [cytoplasm] | several | - | - | -
PROabcpp: L-proline transport via ABC system, periplasmatic | ATP [cytoplasm] + H2O [cytoplasm] + L-proline [periplasm] => ADP [cytoplasm] + H+ [cytoplasm] + phosphate [cytoplasm] + L-proline [cytoplasm] | several | - | - | -
PROt2pp: L proline transport in via proton symport, periplasmatic | H+ [periplasm] + L-proline [periplasm] => H+ [cytoplasm] + L-proline [cytoplasm] | several | - | - | -
PROt4pp: Na+/Proline-L Symporter, periplasmatic | Sodium [periplasm] + L-proline [periplasm] => Sodium [cytoplasm] + L-proline [cytoplasm] | several | - | - | -
PTRCtex: Putrescine diffusion extracellular to periplasm | Putrescine [extracellular] <=> Putrescine [periplasm] | several | - | - | -
PTRCt2pp: putrescine transport in via proton symport, periplasmatic | H+ [periplasm] + Putrescine [periplasm] => H+ [cytoplasm] + Putrescine [cytoplasm] | several | - | - | -
PYDXNtex: Pyridoxine diffusion extracellular to periplasm | Pyridoxine [extracellular] <=> Pyridoxine [periplasm] | several | - | - | -
PYDXNabcpp: Pyridoxine transport via ECF transporter, periplasmatic | ATP [cytoplasm] + H2O [cytoplasm] + Pyridoxine [periplasm] => ADP [cytoplasm] + H+ [cytoplasm] + phosphate [cytoplasm] + Pyridoxine [cytoplasm] | several | - | - | -
PYRtex: pyruvate diffusion extracellular to periplasm | Pyruvate [extracellular] <=> Pyruvate [periplasm] | several | - | - | -
PYRt2rpp: Transport of Pyruvate Reversible via Proton Symport, periplasmatic | H+ [periplasm] + Pyruvate [periplasm] <=> H+ [cytoplasm] + Pyruvate [cytoplasm] | several | - | - | -
RIBFLVtex: Riboflavin diffusion extracellular to periplasm | Riboflavin [extracellular] <=> Riboflavin [periplasm] | several | - | - | -
RIBFLVt2rpp: riboflavin transport in via proton symport reversible, periplasmatic | H+ [periplasm] + Riboflavin [periplasm] <=> H+ [cytoplasm] + Riboflavin [cytoplasm] | several | - | - | -
SER_Ltex: L-serine diffusion extracellular to periplasm | L-serine [extracellular] <=> L-serine [periplasm] | several | - | - | -
r2471pp: Major Facilitator (Mfs) Tcdb:2.A.18.8.1, periplasmatic | H+ [periplasm] + L-serine [periplasm] => H+ [cytoplasm] + L-serine [cytoplasm] | several | - | - | -
r2526pp: Major Facilitator (Mfs) Tcdb:2.A.1.44.1, periplasmatic | L-serine [periplasm] <=> L-serine [cytoplasm] | several | - | - | -
SO4tex: sulfate diffusion extracellular to periplasm | sulfate [extracellular] <=> sulfate [periplasm] | several | - | - | -
SO4t2pp: sulfate transport in via proton symport, periplasmatic | H+ [periplasm] + sulfate [periplasm] <=> H+ [cytoplasm] + sulfate [cytoplasm] | several | - | - | -
SPMDtex: Spermidine diffusion extracellular to periplasm | Spermidine [extracellular] <=> Spermidine [periplasm] | several | - | - | -
SPMDabcpp: spermidine transport via ABC system, periplasmatic | ATP [cytoplasm] + H2O [cytoplasm] + Spermidine [periplasm] => ADP [cytoplasm] + H+ [cytoplasm] + phosphate [cytoplasm] + Spermidine [cytoplasm] | several | 3.6.3.31 | - | -
SUCCtex: Succinate diffusion extracellular to periplasm | Succinate [extracellular] <=> Succinate [periplasm] | several | - | - | -
SUCCt2rpp: succinate transport via proton symport, periplasmatic | H+ [periplasm] + Succinate [periplasm] <=> H+ [cytoplasm] + Succinate [cytoplasm] | several | - | - | -
TAURtex: Taurine diffusion extracellular to periplasm | Taurine [extracellular] <=> Taurine [periplasm] | several | - | - | -
TCHOLAtex: Taurocholate diffusion extracellular to periplasm | taurocholate [extracellular] <=> taurocholate [periplasm] | several | - | - | -
TDCHOLAtex: taurochenodeoxycholate diffusion extracellular to periplasm | taurochenodeoxycholate [extracellular] <=> taurochenodeoxycholate [periplasm] | several | - | - | -
TDECHOLAtex: Taurodeoxycholic acid diffusion extracellular to periplasm | Taurodeoxycholic acid [extracellular] <=> Taurodeoxycholic acid [periplasm] | several | - | - | -
THMtex: Thiamin diffusion extracellular to periplasm | Thiamin [extracellular] <=> Thiamin [periplasm] | several | - | - | -
THMt3pp: Thiamine Transport in via Proton Antiport, periplasmatic | H+ [cytoplasm] + Thiamin [periplasm] <=> H+ [periplasm] + Thiamin [cytoplasm] | several | - | - | -
THYMDtex: Thymidine diffusion extracellular to periplasm | Thymidine [extracellular] <=> Thymidine [periplasm] | several | - | - | -
THMDt2rpp: Thymidine Transport in via Proton Symport Reversible, periplasmatic | H+ [periplasm] + Thymidine [periplasm] <=> H+ [cytoplasm] + Thymidine [cytoplasm] | several | - | - | -
TTDCAtex: tetradecanoate (n-C14:0) diffusion extracellular to periplasm | tetradecanoate (n-C14:0) [extracellular] <=> tetradecanoate (n-C14:0) [periplasm] | several | - | - | -
TTDCAt2pp: Tetradecanoate transport via proton symport, periplasmatic | H+ [periplasm] + tetradecanoate (n-C14:0) [periplasm] => H+ [cytoplasm] + tetradecanoate (n-C14:0) [cytoplasm] | several | - | - | -
UREAtex: Urea diffusion extracellular to periplasm | Urea [extracellular] <=> Urea [periplasm] | several | - | - | -
UREAtpp: Urea Transport via Facilitate Diffusion, periplasmatic | Urea [periplasm] <=> Urea [cytoplasm] | several | - | - | -
VAL_Ltex: L-valine diffusion extracellular to periplasm | L-valine [extracellular] <=> L-valine [periplasm] | several | - | - | -
VALt2rpp: L-valine reversible transport via proton symport, periplasmatic | H+ [periplasm] + L-valine [periplasm] <=> H+ [cytoplasm] + L-valine [cytoplasm] | several | - | - | -